Cardiolipin Biosynthesis CL(18:1(9Z)/18:2(9Z,12Z)/20:5(5Z,8Z,11Z,14Z,17Z)/16:1(9Z)) (SMP0292343, PW297968)

Organism: Mus musculus
Category: Metabolite Pathway / Metabolic
Propagated by homology from PW216595

Reactions among these elements
1. Dihydroxyacetone phosphate + NADH => Glycerol 3-phosphate + NAD; catalysed by Glycerol-3-phosphate dehydrogenase [NAD(+)], cytoplasmic (Gpd1)
2. Oleoyl-CoA + Glycerol 3-phosphate => Coenzyme A + LysoPA(18:1(9Z)/0:0); catalysed by Glycerol-3-phosphate acyltransferase (Gpam), glycerol-3-phosphate acyltransferase
3. LysoPA(18:1(9Z)/0:0) + Linoleoyl-CoA => PA(18:1(9Z)/18:2(9Z,12Z)) + Coenzyme A; catalysed by 1-Acyl-sn-glycerol-3-phosphate acyltransferase epsilon (Agpat5)
4. Cytidine triphosphate + PA(18:1(9Z)/18:2(9Z,12Z)) => Pyrophosphate + CDP-DG(18:1(9Z)/18:2(9Z,12Z)); catalysed by Phosphatidate cytidylyltransferase 2 (Cds2)
5. CDP-DG(18:1(9Z)/18:2(9Z,12Z)) + Glycerol 3-phosphate => PGP(18:1(9Z)/18:2(9Z,12Z)) + Cytidine monophosphate; catalysed by CDP-diacylglycerol--glycerol-3-phosphate 3-phosphatidyltransferase, mitochondrial (Pgs1)

Proteins
Glycerol-3-phosphate dehydrogenase [NAD(+)], cytoplasmic (Gpd1, P13707); Glycerol-3-phosphate dehydrogenase [NAD(+)], cytoplasmic (Gpd1, Q5DTS5); 1-Acyl-sn-glycerol-3-phosphate acyltransferase epsilon (Agpat5, Q9D1E8); 1-acyl-sn-glycerol-3-phosphate acyltransferase epsilon (Agpat5, Q8CGN6); Phosphatidate cytidylyltransferase 2 (Cds2, Q99L43); Phosphatidate cytidylyltransferase 2 (Cds2, Q6NSU1); CDP-diacylglycerol--glycerol-3-phosphate 3-phosphatidyltransferase, mitochondrial (Pgs1, Q8BHF7); CDP-diacylglycerol--glycerol-3-phosphate 3-phosphatidyltransferase, mitochondrial (Pgs1, Q8R4R7); Phosphatidylglycerophosphatase and protein-tyrosine phosphatase 1 (Ptpmt1, Q66GT5); Phosphatidylglycerophosphatase and protein-tyrosine phosphatase 1 (Ptpmt1, Q9D622); Glycerol-3-phosphate acyltransferase; Cardiolipin synthase

Genes in the diagram
Gpam, Crls1

Metabolites
CDP-DG(18:1(9Z)/18:2(9Z,12Z)); Coenzyme A; Cytidine monophosphate; Cytidine triphosphate; Dihydroxyacetone phosphate; Glycerol 3-phosphate; Hydrogen Ion; Linoleoyl-CoA; LysoPA(18:1(9Z)/0:0); NAD; NADH; Oleoyl-CoA; PA(18:1(9Z)/18:2(9Z,12Z)); PG(16:0/16:0); PGP(18:1(9Z)/18:2(9Z,12Z)); Phosphate; Pyrophosphate; Water

Summary
Cardiolipin (CL) is an important component of the inner mitochondrial membrane where it constitutes about 20% of the total lipid composition. It is essential for the optimal function of numerous enzymes that are involved in mitochondrial energy metabolism (Wikipedia). Cardiolipin biosynthesis occurs mainly in the mitochondria, but there also exists an alternative synthesis route for CDP-diacylglycerol that takes place in the endoplasmic reticulum. This second route may supplement this pathway. All membrane-localized enzymes are coloured dark green in the image. First, dihydroxyacetone phosphate (or glycerone phosphate) from glycolysis is used by the cytosolic enzyme glycerol-3-phosphate dehydrogenase [NAD(+)] to synthesize sn-glycerol 3-phosphate. Second, the mitochondrial outer membrane enzyme glycerol-3-phosphate acyltransferase esterifies an acyl-group to the sn-1 position of sn-glycerol 3-phosphate to form 1-acyl-sn-glycerol 3-phosphate (lysophosphatidic acid or LPA). Third, the enzyme 1-acyl-sn-glycerol-3-phosphate acyltransferase converts LPA into phosphatidic acid (PA or 1,2-diacyl-sn-glycerol 3-phosphate) by esterifying an acyl-group to the sn-2 position of the glycerol backbone. PA is then transferred to the inner mitochondrial membrane to continue cardiolipin synthesis. Fourth, magnesium-dependent phosphatidate cytidylyltransferase catalyzes the conversion of PA into CDP-diacylglycerol. Fifth, CDP-diacylglycerol--glycerol-3-phosphate 3-phosphatidyltransferase synthesizes phosphatidylglycerophosphate (PGP). Sixth, phosphatidylglycerophosphatase and protein-tyrosine phosphatase dephosphorylates PGP to form phosphatidylglycerol (PG). Last, cardiolipin synthase catalyzes the synthesis of cardiolipin by transferring a phosphatidyl group from a second CDP-diacylglycerol to PG. It requires a divalent metal cation cofactor.

References
PMID 3027100, PMID 3755721, PMID 3015943, PMID 1721057, PMID 16682971, PMID 16141072